# Cardiolipin Biosynthesis CL(a-13:0/i-19:0/i-21:0/a-13:0)[rac] (SMP0468681)

Organism: Homo sapiens
Category: Metabolite Pathway / Metabolic

## Summary
Cardiolipin (CL) is an important component of the inner mitochondrial membrane where it constitutes about 20% of the total lipid composition. It is essential for the optimal function of numerous enzymes that are involved in mitochondrial energy metabolism (Wikipedia). Cardiolipin biosynthesis occurs mainly in the mitochondria, but there also exists an alternative synthesis route for CDP-diacylglycerol that takes place in the endoplasmic reticulum. This second route may supplement this pathway. All membrane-localized enzymes are coloured dark green in the image. First, dihydroxyacetone phosphate (or glycerone phosphate) from glycolysis is used by the cytosolic enzyme glycerol-3-phosphate dehydrogenase [NAD(+)] to synthesize sn-glycerol 3-phosphate. Second, the mitochondrial outer membrane enzyme glycerol-3-phosphate acyltransferase esterifies an acyl-group to the sn-1 position of sn-glycerol 3-phosphate to form 1-acyl-sn-glycerol 3-phosphate (lysophosphatidic acid or LPA). Third, the enzyme 1-acyl-sn-glycerol-3-phosphate acyltransferase converts LPA into phosphatidic acid (PA or 1,2-diacyl-sn-glycerol 3-phosphate) by esterifying an acyl-group to the sn-2 position of the glycerol backbone. PA is then transferred to the inner mitochondrial membrane to continue cardiolipin synthesis. Fourth, magnesium-dependent phosphatidate cytidylyltransferase catalyzes the conversion of PA into CDP-diacylglycerol. Fifth, CDP-diacylglycerol--glycerol-3-phosphate 3-phosphatidyltransferase synthesizes phosphatidylglycerophosphate (PGP). Sixth, phosphatidylglycerophosphatase and protein-tyrosine phosphatase dephosphorylates PGP to form phosphatidylglycerol (PG). Last, cardiolipin synthase catalyzes the synthesis of cardiolipin by transferring a phosphatidyl group from a second CDP-diacylglycerol to PG. It requires a divalent metal cation cofactor.

## References
PMID 16678169, PMID 21173190, PMID 22409430, PMID 16460752, PMID 24549054, PMID 7772607, PMID 14702039, PMID 17974005